Pentose and glucuronate interconversions in Desulfovibrio sp. Dsv1 (metagenomic species pangenome msp_1523)
Subsystem of Gut microbiome atlas model msp_1523, a genome-scale metabolic model of Desulfovibrio sp. Dsv1 (metagenomic species pangenome msp_1523). It holds 3 reactions.
The model file names no subsystems; reactions are grouped by the subsystem or pathway that their identifiers have in BiGG, VMH, KEGG or MetaCyc, so a group may be only a fragment of its pathway.

1. UTP:alpha-D-glucose-1-phosphate uridylyltransferase, EC 2.7.7.9
   UTP + Glucose-1-phosphate <-> PPi + UDP-glucose  (cytosol)

2. UDPglucose:NAD+ oxidoreductase, EC 1.1.1.22
   H2O + 2 NAD + UDP-glucose -> 2 NADH + 3 H+ + UDPglucuronate  (cytosol)

3. D-xylose:NADP+ 1-oxidoreductase, EC 1.1.1.179
   NADP + Xylose <-> NADPH + H+ + D-Xylonolactone  (cytosol)